glycine biosynthesis II in Clostridium sp. D5
Subsystem of 556261.0 (lanl/friendlyNets), a genome-scale metabolic model of Clostridium sp. D5. It holds 3 reactions.
The model file names no subsystems; reactions are grouped by the subsystem or pathway that their identifiers have in BiGG, VMH, KEGG or MetaCyc, so a group may be only a fragment of its pathway.

- DIHYDROLIPOYL-GCVH + NAD → PROTEIN-LIPOYLLYSINE + NADH + H+ in the cytosol. RXN-8629 (EC 1.8.1.4), no gene assigned.
- Glycine + H+ + PROTEIN-LIPOYLLYSINE → CO2 + AMINOMETHYLDIHYDROLIPOYL-GCVH in the cytosol. glycine:H-protein-lipoyllysine oxidoreductase (decarboxylating, acceptor-amino-methylating) (EC 1.4.4.2), no gene assigned.
- AMINOMETHYLDIHYDROLIPOYL-GCVH + Tetrahydrofolate → NH3 + 5-10-Methylenetetrahydrofolate + DIHYDROLIPOYL-GCVH in the cytosol. [protein]-8-S-aminomethyldihydrolipoyllysine:tetrahydrofolate aminomethyltransferase (ammonia-forming) (EC 2.1.2.10), no gene assigned.